GCA_036503815.1 (dienerlab/2026_strain_course): ethanol degradation II
Organism: an organism or community that the file does not name
44 reactions and 21 genes.

- H2O + NADP + 2,5-Dioxopentanoate <=> 2 H+ + NADPH + 2-Oxoglutarate in the cytosol. 2,5-dioxopentanoate:NADP+ 5-oxidoreductase (EC 1.2.1.3), encoded by AP027764_1_1132 or AP027764_1_131 or AP027764_1_2346 or AP027764_1_2454 or AP027764_1_2478 or AP027764_1_2542 or AP027764_1_2605 or AP027764_1_3505.
- NAD + Ethanol <=> H+ + NADH + Acetaldehyde in the cytosol. Ethanol:NAD+ oxidoreductase (EC 1.1.1.1), encoded by AP027764_1_130 or AP027764_1_1364 or AP027764_1_2397 or AP027764_1_2605 or AP027764_1_3455 or AP027764_1_988.
- H2O + NAD + Acetaldehyde => 2 H+ + NADH + Acetate in the cytosol. Acetaldehyde:NAD+ oxidoreductase (EC 1.2.1.3), encoded by AP027764_1_1132 or AP027764_1_131 or AP027764_1_2346 or AP027764_1_2454 or AP027764_1_2478 or AP027764_1_2542 or AP027764_1_2605 or AP027764_1_3505.
- ATP + CoA + Acetate => PPi + H+ + AMP + Acetyl-CoA in the cytosol. Acetate:CoA ligase (AMP-forming) (EC 6.2.1.1), encoded by AP027764_1_3479 or AP027764_1_4193.
- ATP + Acetate => PPi + Acetyl adenylate in the cytosol. ATP:acetate adenylyltransferase (EC 6.2.1.1), encoded by AP027764_1_3479 or AP027764_1_4193.
- CoA + Acetyl adenylate => H+ + AMP + Acetyl-CoA in the cytosol. acetyl adenylate:CoA acetyltransferase (EC 6.2.1.1), encoded by AP027764_1_3479 or AP027764_1_4193.
- 2 H+ + NADH + beta-Alanine <=> H2O + NAD + 3-Aminopropanal in the cytosol. 3-aminopropanal:NAD+ oxidoreductase (EC 1.2.1.3), encoded by AP027764_1_1132 or AP027764_1_131 or AP027764_1_2346 or AP027764_1_2454 or AP027764_1_2478 or AP027764_1_2542 or AP027764_1_2605 or AP027764_1_3505.
- NAD + Glycerol <=> H+ + NADH + D-Glyceraldehyde in the cytosol. Glycerol:NAD+ oxidoreductase (EC 1.1.1.1), encoded by AP027764_1_130 or AP027764_1_1364 or AP027764_1_2096 or AP027764_1_2397 or AP027764_1_2605 or AP027764_1_3393 or AP027764_1_3455 or AP027764_1_3513 or AP027764_1_3613 or AP027764_1_744 or AP027764_1_753 or AP027764_1_988.
- H2O + NAD + D-Glyceraldehyde => 2 H+ + NADH + Glycerate in the cytosol. D-Glyceraldehyde:NAD+ oxidoreductase (EC 1.2.1.3), encoded by AP027764_1_1132 or AP027764_1_131 or AP027764_1_2346 or AP027764_1_2454 or AP027764_1_2478 or AP027764_1_2542 or AP027764_1_2605 or AP027764_1_3505.
- H2O + NADP + 4-Aminobutanal => 2 H+ + NADPH + GABA in the cytosol. 4-Aminobutyraldehyde:NAD+ oxidoreductase (EC 1.2.1.3), encoded by AP027764_1_1132 or AP027764_1_131 or AP027764_1_2346 or AP027764_1_2454 or AP027764_1_2478 or AP027764_1_2542 or AP027764_1_2605 or AP027764_1_3505.
- NAD + Retinol <=> H+ + NADH + Retinal in the cytosol. Retinol:NAD+ oxidoreductase (EC 1.1.1.1), encoded by AP027764_1_130 or AP027764_1_1364 or AP027764_1_2397 or AP027764_1_2605 or AP027764_1_3455 or AP027764_1_988.
- NADH + Mevaldate => NAD + Mevalonic acid in the cytosol. (R)-Mevalonate:NAD+ oxidoreductase (EC 1.1.1.1), encoded by AP027764_1_130 or AP027764_1_1364 or AP027764_1_2397 or AP027764_1_2605 or AP027764_1_3455 or AP027764_1_988.
- H+ + NADH + Propanal <=> NAD + Optal in the cytosol. Propane-1,3-diol:NAD+ 1-oxidoreductase (EC 1.1.1.1), encoded by AP027764_1_130 or AP027764_1_1364 or AP027764_1_2397 or AP027764_1_2605 or AP027764_1_3455 or AP027764_1_988.
- H2O + NAD + 4-Aminobutanal => 2 H+ + NADH + GABA in the cytosol. 4-aminobutanal:NAD+ 1-oxidoreductase (EC 1.2.1.3), encoded by AP027764_1_1132 or AP027764_1_131 or AP027764_1_2346 or AP027764_1_2454 or AP027764_1_2478 or AP027764_1_2542 or AP027764_1_2605 or AP027764_1_3505.
- NAD + 2-phenylethanol <=> H+ + NADH + alpha-Tolualdehyde in the cytosol. Phenylethylalcohol:NAD+ oxidoreductase (EC 1.1.1.1), encoded by AP027764_1_130 or AP027764_1_1364 or AP027764_1_2397 or AP027764_1_2605 or AP027764_1_3455 or AP027764_1_988.
- H2O + NAD + Indoleacetaldehyde <=> 2 H+ + NADH + Indoleacetate in the cytosol. Indole-3-acetaldehyde:NAD+ oxidoreductase (EC 1.2.1.3), encoded by AP027764_1_1132 or AP027764_1_131 or AP027764_1_2346 or AP027764_1_2454 or AP027764_1_2478 or AP027764_1_2542 or AP027764_1_2605 or AP027764_1_3505.
- H2O + NAD + 2-Propyn-1-al <=> 2 H+ + NADH + Propynoate in the cytosol. 2-Propyn-1-al:NAD+ oxidoreductase (EC 1.2.1.3), encoded by AP027764_1_1132 or AP027764_1_131 or AP027764_1_2346 or AP027764_1_2454 or AP027764_1_2478 or AP027764_1_2542 or AP027764_1_2605 or AP027764_1_3505.
- 2 H2O + NAD + Glucurone => 3 H+ + NADH + D-Glucarate in the cytosol. D-Glucuronolactone:NAD+ oxidoreductase (EC 1.2.1.3), encoded by AP027764_1_1132 or AP027764_1_131 or AP027764_1_2346 or AP027764_1_2454 or AP027764_1_2478 or AP027764_1_2542 or AP027764_1_2605 or AP027764_1_3505.
- H2O + NAD + 4-Trimethylammoniobutanal <=> 2 H+ + NADH + gamma-butyrobetaine in the cytosol. 4-Trimethylammoniobutanal:NAD+ 1-oxidoreductase (EC 1.2.1.3), encoded by AP027764_1_1132 or AP027764_1_131 or AP027764_1_2346 or AP027764_1_2454 or AP027764_1_2478 or AP027764_1_2542 or AP027764_1_2605 or AP027764_1_3505.
- H2O + NAD + Protocatechuatealdehyde <=> 2 H+ + NADH + Homoprotocatechuate in the cytosol. 3,4-Dihydroxyphenylacetaldehyde:NAD+ oxidoreductase (EC 1.2.1.3), encoded by AP027764_1_1132 or AP027764_1_131 or AP027764_1_2346 or AP027764_1_2454 or AP027764_1_2478 or AP027764_1_2542 or AP027764_1_2605 or AP027764_1_3505.
- H2O + NAD + 3-Oxo-2-methylpropanoate <=> 2 H+ + NADH + Methylmalonate in the cytosol. (S)-Methylmalonate semialdehyde:NAD+ oxidoreductase (EC 1.2.1.3), encoded by AP027764_1_1132 or AP027764_1_131 or AP027764_1_2346 or AP027764_1_2454 or AP027764_1_2478 or AP027764_1_2542 or AP027764_1_2605 or AP027764_1_3505.
- H2O + NAD + Imidazole acetaldehyde <=> 2 H+ + NADH + 4-Imidazoleacetate in the cytosol. Imidazole acetaldehyde:NAD+ oxidoreductase (EC 1.2.1.3), encoded by AP027764_1_1132 or AP027764_1_131 or AP027764_1_2346 or AP027764_1_2454 or AP027764_1_2478 or AP027764_1_2542 or AP027764_1_2605 or AP027764_1_3505.
- NAD + Tyrosol <=> H+ + NADH + 4-Hydroxyphenylacetaldehyde in the cytosol. 4-Hydroxyphenylethanol:NAD+ oxidoreductase (EC 1.1.1.1), encoded by AP027764_1_130 or AP027764_1_1364 or AP027764_1_2397 or AP027764_1_2605 or AP027764_1_3455 or AP027764_1_988.
- NAD + 5beta-Cholestane-3alpha,7alpha,26-triol <=> H+ + NADH + 3alpha,7alpha-Dihydroxy-5beta-cholestan-26-al in the cytosol. rxn03282 (EC 1.1.1.1), encoded by AP027764_1_130 or AP027764_1_1364 or AP027764_1_2397 or AP027764_1_2605 or AP027764_1_3455 or AP027764_1_988.
- H2O + NAD + 3alpha,7alpha-Dihydroxy-5beta-cholestan-26-al <=> 2 H+ + NADH + 3alpha,7alpha-Dihydroxy-5beta-cholestanate in the cytosol. 3alpha,7alpha-Dihydroxy-5beta-cholestan-26-al:NAD+ oxidoreductase (EC 1.2.1.3), encoded by AP027764_1_1132 or AP027764_1_131 or AP027764_1_2346 or AP027764_1_2454 or AP027764_1_2478 or AP027764_1_2542 or AP027764_1_2605 or AP027764_1_3505.
- NAD + 3,4-Dihydroxyphenylethyleneglycol <=> H+ + NADH + 3,4-Dihydroxymandelaldehyde in the cytosol. 3,4-Dihydroxyphenylethyleneglycol:NAD+ oxidoreductase (EC 1.1.1.1), encoded by AP027764_1_130 or AP027764_1_1364 or AP027764_1_2397 or AP027764_1_2605 or AP027764_1_3455 or AP027764_1_988.
- H2O + NAD + 3,4-Dihydroxymandelaldehyde <=> 2 H+ + NADH + Dihydroxymandelic acid in the cytosol. 3,4-Dihydroxymandelaldehyde:NAD+ oxidoreductase (EC 1.2.1.3), encoded by AP027764_1_1132 or AP027764_1_131 or AP027764_1_2346 or AP027764_1_2454 or AP027764_1_2478 or AP027764_1_2542 or AP027764_1_2605 or AP027764_1_3505.
- H2O + NAD + 3-Methoxy-4-hydroxyphenylglycolaldehyde <=> 2 H+ + NADH + Vanillylmandelic acid in the cytosol. 3-Methoxy-4-hydroxyphenylglycolaldehyde:NAD+ oxidoreductase (EC 1.2.1.3), encoded by AP027764_1_1132 or AP027764_1_131 or AP027764_1_2346 or AP027764_1_2454 or AP027764_1_2478 or AP027764_1_2542 or AP027764_1_2605 or AP027764_1_3505.
- H2O + NAD + 5-Hydroxyindoleacetaldehyde <=> 2 H+ + NADH + 5-Hydroxyindoleacetate in the cytosol. 5-Hydroxyindoleacetaldehyde:NAD+ oxidoreductase (EC 1.2.1.3), encoded by AP027764_1_1132 or AP027764_1_131 or AP027764_1_2346 or AP027764_1_2454 or AP027764_1_2478 or AP027764_1_2542 or AP027764_1_2605 or AP027764_1_3505.
- H2O + NAD + N4-Acetylaminobutanal <=> 2 H+ + NADH + 4-Acetamidobutanoate in the cytosol. N4-Acetylaminobutanal:NAD+ oxidoreductase (EC 1.2.1.3), encoded by AP027764_1_1132 or AP027764_1_131 or AP027764_1_2346 or AP027764_1_2454 or AP027764_1_2478 or AP027764_1_2542 or AP027764_1_2605 or AP027764_1_3505.
- H2O + NAD + 2-Chloroethanal <=> 2 H+ + NADH + Chloroacetic acid in the cytosol. Chloroacetaldehyde:NAD+ oxidoreductase (EC 1.2.1.4), encoded by AP027764_1_1132 or AP027764_1_131 or AP027764_1_2346 or AP027764_1_2454 or AP027764_1_2478 or AP027764_1_2542 or AP027764_1_2605 or AP027764_1_3505.
- NAD + Isoamyl alcohol <=> H+ + NADH + 3-Methylbutanal in the cytosol. 3-Methylbutanol:NAD(P) oxidoreductase (EC 1.1.1.1), encoded by AP027764_1_130 or AP027764_1_1364 or AP027764_1_2397 or AP027764_1_2605 or AP027764_1_3455 or AP027764_1_988.
- H2O + NAD + Perillaldehyde <=> 2 H+ + NADH + Perillic acid in the cytosol. Aldehyde:NAD+ oxidoreductase (EC 1.2.1.3), encoded by AP027764_1_1132 or AP027764_1_131 or AP027764_1_2346 or AP027764_1_2454 or AP027764_1_2478 or AP027764_1_2542 or AP027764_1_2605 or AP027764_1_3505.
- NAD + 1-Naphthalenemethanol <=> H+ + NADH + 1-Naphthaldehyde in the cytosol. 1-hydroxymethylnaphthalene:NAD+ oxidoreductase (EC 1.1.1.1), encoded by AP027764_1_130 or AP027764_1_1364 or AP027764_1_2397 or AP027764_1_2605 or AP027764_1_3455 or AP027764_1_988.
- NAD + (2-Naphthyl)methanol <=> H+ + NADH + 2-Naphthaldehyde in the cytosol. (2-naphthyl)methanol:NAD+ oxidoreductase (EC 1.1.1.1), encoded by AP027764_1_130 or AP027764_1_1364 or AP027764_1_2397 or AP027764_1_2605 or AP027764_1_3455 or AP027764_1_988.
- H+ + NADH + Chloral hydrate => H2O + NAD + Trichloroethanol in the cytosol. Trichloroethanol:NAD+ oxidoreductase (EC 1.1.1.1), encoded by AP027764_1_130 or AP027764_1_1364 or AP027764_1_2397 or AP027764_1_2605 or AP027764_1_3455 or AP027764_1_988.
- H2O + NAD + octanal <=> 2 H+ + NADH + octanoate in the cytosol. 1-octanal dehydrogenase (NAD+) (EC 1.2.1.3), encoded by AP027764_1_1132 or AP027764_1_131 or AP027764_1_2346 or AP027764_1_2454 or AP027764_1_2478 or AP027764_1_2542 or AP027764_1_2605 or AP027764_1_3505.
- H2O + NAD + 1-Octanal <=> 2 H+ + NADH + octanoate in the cytosol. fatty aldehyde dehydrogenase (EC 1.2.1.3), encoded by AP027764_1_1132 or AP027764_1_131 or AP027764_1_2346 or AP027764_1_2454 or AP027764_1_2478 or AP027764_1_2542 or AP027764_1_2605 or AP027764_1_3505.
- H+ + NADH + Aldophosphamide <=> NAD + Alcophosphamide in the cytosol. alcophosphamide:NAD+ oxidoreductase (EC 1.1.1.1), encoded by AP027764_1_130 or AP027764_1_1364 or AP027764_1_2397 or AP027764_1_2605 or AP027764_1_3455 or AP027764_1_988.
- NAD + 2-Phenyl-1,3-propanediol monocarbamate <=> H+ + NADH + 3-Carbamoyl-2-phenylpropionaldehyde in the cytosol. 2-phenyl-1,3-propanediol monocarbamate:NAD+ oxidoreductase (EC 1.1.1.1), encoded by AP027764_1_130 or AP027764_1_1364 or AP027764_1_2397 or AP027764_1_2605 or AP027764_1_3455 or AP027764_1_988.
- NAD + 4-Hydroxy-5-phenyltetrahydro-1,3-oxazin-2-one <=> H+ + NADH + 5-Phenyl-1,3-oxazinane-2,4-dione in the cytosol. 4-hydroxy-5-phenyltetrahydro-1,3-oxazin-2-one:NAD+ oxidoreductase (EC 1.1.1.1), encoded by AP027764_1_130 or AP027764_1_1364 or AP027764_1_2397 or AP027764_1_2605 or AP027764_1_3455 or AP027764_1_988.
- NAD + trans-3-Chloro-2-propene-1-ol <=> H+ + NADH + 3-Chloroallyl aldehyde in the cytosol. trans-3-Chloro-2-propene-1-ol:NAD+ oxidoreductase (EC 1.1.1.1), encoded by AP027764_1_130 or AP027764_1_1364 or AP027764_1_2397 or AP027764_1_2605 or AP027764_1_3455 or AP027764_1_988.
- NAD + cis-3-Chloro-2-propene-1-ol <=> H+ + NADH + cis-3-Chloroallyl aldehyde in the cytosol. cis-3-Chloro-2-propene-1-ol:NAD+ oxidoreductase (EC 1.1.1.1), encoded by AP027764_1_130 or AP027764_1_1364 or AP027764_1_2397 or AP027764_1_2605 or AP027764_1_3455 or AP027764_1_988.
- H2O + NAD + 3-Butyn-1-al <=> 2 H+ + NADH + 3-Butynoate in the cytosol. 3-Butyn-1-al:NAD+ oxidoreductase (EC 1.2.1.3), encoded by AP027764_1_1132 or AP027764_1_131 or AP027764_1_2346 or AP027764_1_2454 or AP027764_1_2478 or AP027764_1_2542 or AP027764_1_2605 or AP027764_1_3505.

Genes: AP027764_1_3479, AP027764_1_4193, AP027764_1_1132, AP027764_1_131, AP027764_1_2346, AP027764_1_2454, AP027764_1_2478, AP027764_1_2542, AP027764_1_2605, AP027764_1_3505, AP027764_1_130, AP027764_1_1364, AP027764_1_2397, AP027764_1_3455, AP027764_1_988, AP027764_1_2096, AP027764_1_3393, AP027764_1_3513, AP027764_1_3613, AP027764_1_744, AP027764_1_753